One subsystem of Path2Models BMID000000141027, a genome-scale metabolic model of Halalkalicoccus jeotgali (strain DSM 18796 / CECT 7217 / JCM 14584 / KCTC 4019 / B3): 2 reactions and 1 gene.
The model assigns no subsystems; reactions are grouped by the KEGG pathway of their KEGG reaction, so a group may be only a fragment of its pathway. Arrows are two-way because the pipeline did not curate directions.

reaction | equation | compartment | EC | gene rule | PMID
UDP-galactose:beta-D-glucosyl-(1<->1)-ceramide beta-1,4-galactosyltransferase | H(+) + UDP + lactosyl-N-acylsphingosine <=> beta-D-glucosyl-(1<->1)-ceramide + UDP-alpha-D-galactose | intracellular | 2.4.1.274, 2.4.1.275 | HACJB3_RS15975 | -
R06099 | H2O + lactosyl-N-acylsphingosine <=> beta-D-glucosyl-(1<->1)-ceramide + D-galactopyranose | intracellular | 3.2.1.23 | HACJB3_RS15975 | -

Subsystem: Sphingolipid metabolism